Cysteine and methionine metabolism in Yarrowia lipolytica CLIB122
Subsystem of blankName (SysBioChalmers/Yarrowia_Multifactor), a genome-scale metabolic model of Yarrowia lipolytica CLIB122. It holds 26 reactions and 19 genes.

- L-homoserine + acetyl-CoA + 0.40134 prot_Q6C7H3 -> O-acetyl-L-homoserine + CoA in the cytoplasm. homoserine O-trans-acetylase, encoded by YALI0E00836g.
- L-cysteine + O-acetyl-L-homoserine + 0.141781 prot_Q6C8S4 -> H+_p+1 + acetate + L-cystathionine in the cytoplasm. cystathionine gamma-synthase, encoded by YALI0D17402g.
- H+_p+1 + S-adenosyl-L-methionine + 7.59804 prot_Q6C579 -> S-adenosylmethioninamine + CO2 in the cytoplasm. adenosylmethionine decarboxylase, encoded by YALI0E20361g.
- S-adenosylmethioninamine + putrescine + 0.566629 prot_Q6C706 -> H+_p+1 + 5'-S-methyl-5'-thioadenosine + spermidine in the cytoplasm. spermidine synthase, encoded by YALI0E04763g.
- H+_p+1 + L-cystathionine + succinate + 0.491772 prot_Q6CAR4 -> L-cysteine + O-succinyl-L-homoserine in the cytoplasm. O-succinylhomoserine lyase (L-cysteine) (reversible), encoded by YALI0D00605g.
- L-cysteine + O-succinyl-L-homoserine + 0.190688 prot_Q6CAR4 -> H+_p+1 + L-cystathionine + succinate in the cytoplasm. O-succinylhomoserine lyase (L-cysteine), encoded by YALI0D00605g.
- H+_p+1 + L-cystathionine + succinate + 0.649307 prot_Q6C2Q9 -> L-cysteine + O-succinyl-L-homoserine in the cytoplasm. O-succinylhomoserine lyase (L-cysteine) (reversible), encoded by YALI0F05874g.
- L-cysteine + O-succinyl-L-homoserine + 0.293138 prot_Q6C2Q9 -> H+_p+1 + L-cystathionine + succinate in the cytoplasm. O-succinylhomoserine lyase (L-cysteine), encoded by YALI0F05874g.
- H2O + L-cystathionine + 0.5304 prot_Q6CAR4 -> L-homocysteine + ammonium + pyruvate in the cytoplasm. cystathionine b-lyase, encoded by YALI0D00605g.
- L-homocysteine + S-adenosyl-L-methionine + 256.54 prot_Q6C0D6 -> H+_p+1 + S-adenosyl-L-homocysteine + L-methionine in the cytoplasm. homocysteine S-methyltransferase, encoded by YALI0F25641g.
- S-adenosyl-L-homocysteine + H2O + 3.02723 prot_Q6C211 -> L-homocysteine + adenosine in the cytoplasm. adenosylhomocysteinase, encoded by YALI0F11759g.
- 5-methyltetrahydropteroyltri-L-glutamic acid + L-homocysteine + 8.2962 prot_Q6C638 -> tetrahydropteroyltri-L-glutamic acid + L-methionine in the cytoplasm. 5-methyltetrahydropteroyltriglutamate-homocysteine S-methyltransferase, encoded by YALI0E12683g.
- ATP + H2O + L-methionine + 0.913652 prot_Q6CEM5 -> diphosphate + S-adenosyl-L-methionine + phosphate in the cytoplasm. methionine adenosyltransferase, encoded by YALI0B14509g.
- O-succinyl-L-homoserine + 42.2432 prot_Q6C5Q8 -> ammonium + 2-oxobutanoate + succinate in the cytoplasm. O-succinylhomoserine lyase (elimination), encoded by YALI0E16016g. Closed in the default model.
- 5'-S-methyl-5'-thioadenosine + phosphate + 1.89445 prot_Q6CES3 -> adenine + S-methyl-5-thio-alpha-D-ribose 1-phosphate in the cytoplasm. 5'-methylthioadenosine phosphorylase, encoded by YALI0B13420g.
- S-methyl-5-thio-alpha-D-ribose 1-phosphate + 24.5252 prot_Q6CGS4 -> S-methyl-5-thio-D-ribulose 1-phosphate in the cytoplasm. 5-methylthioribose-1-phosphate isomerase, encoded by YALI0A16698g.
- S-methyl-5-thio-D-ribulose 1-phosphate + 0.353668 prot_Q6CBB0 -> 5-(methylsulfanyl)-2,3-dioxopentyl phosphate + H2O in the cytoplasm. 5-methylthio-5-deoxy-D-ribulose 1-phosphate dehydratase, encoded by YALI0C20427g.
- 5-(methylsulfanyl)-2,3-dioxopentyl phosphate + 3 H2O + 0.0116067 prot_Q6C8V1 + 0.00917751 prot_Q6CH03 -> 6 H+_p+1 + 4-methylthio-2-oxobutanoate + formate + phosphate in the cytoplasm. 2,3-diketo-5-methylthio-1-phosphopentane degradation reaction, encoded by YALI0A14498g and YALI0D16797g.
- 4-methylthio-2-oxobutanoate + L-glutamate + 0.826397 prot_standard -> 2-oxoglutarate + L-methionine in the cytoplasm. 2-keto-4-methylthiobutyrate transamination, no gene assigned.
- S-methyl-5-thio-D-ribulose 1-phosphate + 4.12342 prot_Q6CGS4 -> S-methyl-5-thio-alpha-D-ribose 1-phosphate in the cytoplasm. 5-methylthioribose-1-phosphate isomerase (reversible), encoded by YALI0A16698g.
- S-adenosylmethioninamine + putrescine + 0.402019 prot_Q6C3P7 -> H+_p+1 + 5'-S-methyl-5'-thioadenosine + spermidine in the cytoplasm. spermidine synthase, encoded by YALI0E33143g.
- O-acetyl-L-homoserine + methanethiol + 1.01069 prot_Q6C7U9 -> H+_p+1 + acetate + L-methionine in the cytoplasm. O-acetylhomoserine (thiol)-lyase, encoded by YALI0D25168g.
- O-acetyl-L-homoserine + hydrogen sulfide + 1.06461 prot_Q6C7U9 -> H+_p+1 + L-homocysteine + acetate in the cytoplasm. O-acetylhomoserine (thiol)-lyase, encoded by YALI0D25168g.
- L-serine + acetyl-CoA + 0.826397 prot_standard -> O-acetyl-L-serine + CoA in the cytoplasm. serine O-acetyltransferase, no gene assigned.
- hydrogen sulfide + O-acetyl-L-serine + 0.0550659 prot_Q6C7U9 -> H+_p+1 + acetate + L-cysteine in the cytoplasm. cysteine synthase, encoded by YALI0D25168g.
- L-serine + 2.23098 prot_Q6CE17 -> dehydroalanine + H2O in the cytoplasm. L-Serine hydro-lyase, encoded by YALI0B19360g.

Genes: YALI0E04763g, YALI0E33143g, YALI0A14498g, YALI0D16797g, YALI0F11759g, YALI0E20361g, YALI0D00605g, YALI0D17402g, YALI0D25168g, YALI0F25641g, YALI0E00836g, YALI0B14509g, YALI0B13420g, YALI0F05874g, YALI0E12683g, YALI0C20427g, YALI0A16698g, YALI0B19360g, YALI0E16016g